One subsystem of UTI89 (AuReMe/MeneVal), a genome-scale metabolic model of an organism or community that the file does not name: 3 reactions and 2 genes.

reaction | equation | compartment | EC | gene rule | PMID
Ornithine--oxo-glutarate aminotransferase | L-ornithine + 2-oxoglutarate <=> L-glutamate + L-glutamate-5-semialdehyde | cytosol | - | UTI89_C3511 | -
L-glutamate 5-semialdehyde dehydratase (spontaneous) | H+ + H2O + (S)-1-pyrroline-5-carboxylate <=> L-glutamate-5-semialdehyde | cytosol | - | - | -
pyrroline-5-carboxylate reductase | (S)-1-pyrroline-5-carboxylate + NAD(P)H + 2 H+ => L-proline + NAD(P)+ | cytosol | - | UTI89_C0405 | -

Genes: UTI89_C3511, UTI89_C0405

Subsystem: L-proline biosynthesis III